yHMPu5000034710_Kluyveromyces_dobzhanskii (Yeast-Species-GEMs, models): Lysine biosynthesis
Organism: The Consensus Genome-Scale Metabolic Model of Yeast
16 reactions and 15 genes.

- ATP + L-aspartate → 4-phospho-L-aspartate + ADP in the cytoplasm. aspartate kinase (EC 2.7.2.4), encoded by HOM3.
- 4-phospho-L-aspartate + H+ + NADPH → L-aspartate 4-semialdehyde + NADP(+) + phosphate in the cytoplasm. aspartate-semialdehyde dehydrogenase (EC 1.2.1.11), encoded by HOM2.
- H+ + L-aspartate 4-semialdehyde + NADH → L-homoserine + NAD in the cytoplasm. homoserine dehydrogenase (NADH) (EC 1.1.1.3), encoded by HOM6.
- H+ + L-aspartate 4-semialdehyde + NADPH → L-homoserine + NADP(+) in the cytoplasm. homoserine dehydrogenase (NADP) (EC 1.1.1.3), encoded by HOM6.
- 2-oxoglutarate + acetyl-CoA + H2O → coenzyme A + H+ + homocitrate in the nucleus. homocitrate synthase (EC 2.3.3.14), encoded by LYS21 or LYS20.
- 2-oxoglutarate + acetyl-CoA + H2O → coenzyme A + H+ + homocitrate in the mitochondrion. homocitrate synthase (EC 2.3.3.14), encoded by LYS21 or LYS20.
- homocitrate ⇌ but-1-ene-1,2,4-tricarboxylic acid + H2O in the mitochondrion. 2-methylcitrate dehydratase (EC 4.2.1.36), encoded by LYS4.
- but-1-ene-1,2,4-tricarboxylic acid + H2O ⇌ homoisocitrate in the mitochondrion. homoacontinate hydratase (EC 4.2.1.36), encoded by ACO2 or LYS4.
- homoisocitrate + NAD → 2-oxoadipic acid + carbon dioxide + H+ + NADH in the mitochondrion. homoisocitrate dehydrogenase (EC 1.1.1.87), encoded by LYS12.
- 2-oxoadipic acid + L-glutamate ⇌ 2-oxoglutarate + L-2-aminoadipate in the cytoplasm. 2-aminoadipate transaminase (EC 2.6.1.39, 2.6.1.57, 2.6.1.7), encoded by YER152C or ARO8 or BNA3.
- 2-oxoglutarate + L-phenylalanine ⇌ keto-phenylpyruvate + L-glutamate in the cytoplasm. phenylalanine transaminase (EC 2.6.1.39, 2.6.1.57), encoded by ARO8.
- H+ + L-allysine + L-glutamate + NADPH → H2O + L-saccharopine + NADP(+) in the cytoplasm. saccharopine dehydrogenase (NADP, L-glutamate forming) (EC 1.5.1.10), encoded by LYS9.
- H2O + L-saccharopine + NAD → 2-oxoglutarate + H+ + L-lysine + NADH in the cytoplasm. saccharopine dehydrogenase (NAD, L-lysine forming) (EC 1.5.1.7), encoded by LYS1.
- 2-oxoglutarate + L-tryptophan → indole-3-pyruvate + L-glutamate in the cytoplasm. tryptophan transaminase (EC 2.6.1.39, 2.6.1.57), encoded by ARO8.
- 3-(4-hydroxyphenyl)pyruvate + L-glutamate ⇌ 2-oxoglutarate + L-tyrosine in the cytoplasm. tyrosine transaminase (EC 2.6.1.39, 2.6.1.57), encoded by ARO8.
- ATP + H+ + L-2-aminoadipate + NADPH → AMP + diphosphate + L-allysine + NADP(+) in the cytoplasm. L-aminoadipate-semialdehyde dehydrogenase (NADPH) (EC 1.2.1.31, 1.2.1.95, 2.7.8.7), encoded by LYS2 and LYS5.

Genes: YER152C, ARO8, BNA3, LYS4, HOM3, HOM2, ACO2, LYS21, LYS20, LYS12, HOM6, LYS2, LYS5, LYS1, LYS9